A KEGG organism pathway
Organism: Laribacter hongkongensis (Prokaryotes > Bacteria > Betaproteobacteria > Laribacter)
Projected from a reference pathway through KEGG orthologs, so not all of it need apply to this organism.
Only part of this genome's gene assignments is listed here. (part 2 of 2)

[Reaction sequence 13]
(3) 5,10-Methenyltetrahydrofolate <=> 10-Formyltetrahydrofolate. 5,10-Methenyltetrahydrofolate + H2O <=> 10-Formyltetrahydrofolate + H+ (R01655, EC 3.5.4.9). Catalysed by methylenetetrahydrofolate dehydrogenase (NADP+) / methenyltetrahydrofolate cyclohydrolase: folD.
(4) 10-Formyltetrahydrofolate => Tetrahydrofolate. Tetrahydrofolate + Formate + ATP <=> ADP + Orthophosphate + 10-Formyltetrahydrofolate (R00943, EC 6.3.4.3). Catalysed by formate--tetrahydrofolate ligase: fhs (LHK_02277).

[Reaction sequence 14]
(1) Octanoyl-[acp] => [Lipoyl-carrier protein E2]-N6-octanoyl-L-lysine. Octanoyl-[acp] + Lipoyl-carrier protein E2 <=> [Lipoyl-carrier protein E2]-N6-octanoyl-L-lysine + Acyl-carrier protein (R12427, EC 2.3.1.181). Catalysed by lipoyl(octanoyl) transferase: lipB (LHK_00973).
(2) [Lipoyl-carrier protein E2]-N6-octanoyl-L-lysine => Enzyme N6-(dihydrolipoyl)lysine. [Lipoyl-carrier protein E2]-N6-octanoyl-L-lysine + [Fe-S] cluster scaffold protein carrying a [4Fe-4S]2+ cluster + 2 S-Adenosyl-L-methionine + 2 Reduced [2Fe-2S] ferredoxin + 8 H+ <=> Enzyme N6-(dihydrolipoyl)lysine + [Fe-S] cluster scaffold protein + 2 Hydrogen sulfide + 4 Fe2+ + 2 L-Methionine + 2 5'-Deoxyadenosine + 2 Oxidized [2Fe-2S] ferredoxin (R12423, EC 2.8.1.8). Catalysed by lipoyl synthase: lipA (LHK_00972).
(3) From the substrate of step 1: Octanoyl-[acp] => [Glycine cleavage system H]-N6-octanoyl-L-lysine. Octanoyl-[acp] + Glycine cleavage system H <=> [Glycine cleavage system H]-N6-octanoyl-L-lysine + Acyl-carrier protein (R12428, EC 2.3.1.181). Catalysed by lipoyl(octanoyl) transferase: lipB.
(4) [Glycine cleavage system H]-N6-octanoyl-L-lysine => Dihydrolipoylprotein. [Glycine cleavage system H]-N6-octanoyl-L-lysine + [Fe-S] cluster scaffold protein carrying a [4Fe-4S]2+ cluster + 2 S-Adenosyl-L-methionine + 2 Reduced [2Fe-2S] ferredoxin + 8 H+ <=> Dihydrolipoylprotein + [Fe-S] cluster scaffold protein + 2 Hydrogen sulfide + 4 Fe2+ + 2 L-Methionine + 2 5'-Deoxyadenosine + 2 Oxidized [2Fe-2S] ferredoxin (R12424, EC 2.8.1.8). Catalysed by lipoyl synthase: lipA.

[Reaction sequence 15]
(1) L-Glutamate => gamma-L-Glutamyl-L-cysteine. ATP + L-Glutamate + L-Cysteine <=> ADP + Orthophosphate + gamma-L-Glutamyl-L-cysteine (R00894, EC 6.3.2.2). Catalysed by glutamate---cysteine ligase: LHK_03085.
(2) gamma-L-Glutamyl-L-cysteine => Glutathione. ATP + gamma-L-Glutamyl-L-cysteine + Glycine <=> ADP + Orthophosphate + Glutathione (R00497, EC 6.3.2.3). Catalysed by glutathione synthase: gshB (LHK_03093).

[Reaction sequence 16 (genes listed for only part of it)]
(1) Cob(II)yrinate a,c diamide => Adenosyl cobyrinate a,c diamide. 2 ATP + 2 Cob(II)yrinate a,c diamide + [Reduced NADPH---hemoprotein reductase] <=> 2 Triphosphate + 2 Adenosyl cobyrinate a,c diamide + [Oxidized NADPH---hemoprotein reductase] (R12184, EC 2.5.1.17). Catalysed by cob(I)alamin adenosyltransferase: LHK_01416.
(2) Adenosyl cobyrinate a,c diamide => Adenosyl cobyrinate hexaamide. Reaction R05225.
(3) Adenosyl cobyrinate hexaamide => Adenosyl cobinamide. ATP + Adenosyl cobyrinate hexaamide + (R)-1-Aminopropan-2-ol <=> ADP + Orthophosphate + Adenosyl cobinamide (R07302, EC 6.3.1.10). Catalysed by adenosylcobinamide-phosphate synthase: LHK_02548.
(4) Adenosyl cobinamide => Adenosyl cobinamide phosphate. Adenosyl cobinamide + ATP <=> Adenosyl cobinamide phosphate + ADP (R05221, EC 2.7.1.156). Catalysed by adenosylcobinamide kinase / adenosylcobinamide-phosphate guanylyltransferase: cobU (LHK_03222). Alternatively: Adenosyl cobinamide + GTP <=> Adenosyl cobinamide phosphate + GDP (R06558, EC 2.7.1.156). Catalysed by adenosylcobinamide kinase / adenosylcobinamide-phosphate guanylyltransferase: cobU.
Alternative to steps 3-4: Adenosyl cobyrinate hexaamide => Adenosyl cobinamide phosphate. Adenosyl cobyrinate hexaamide + D-1-Aminopropan-2-ol O-phosphate + ATP <=> Adenosyl cobinamide phosphate + ADP + Orthophosphate (R06529, EC 6.3.1.10). Catalysed by adenosylcobinamide-phosphate synthase: LHK_02548.
(5) Adenosyl cobinamide phosphate => Adenosine-GDP-cobinamide. Adenosyl cobinamide phosphate + GTP <=> Adenosine-GDP-cobinamide + Diphosphate (R05222, EC 2.7.7.62). Catalysed by adenosylcobinamide kinase / adenosylcobinamide-phosphate guanylyltransferase: cobU.
(6) New starting compound: Dimethylbenzimidazole => N1-(5-Phospho-alpha-D-ribosyl)-5,6-dimethylbenzimidazole. Nicotinate D-ribonucleotide + Dimethylbenzimidazole <=> Nicotinate + N1-(5-Phospho-alpha-D-ribosyl)-5,6-dimethylbenzimidazole + H+ (R04148, EC 2.4.2.21). Catalysed by nicotinate-nucleotide--dimethylbenzimidazole phosphoribosyltransferase: cobT (LHK_03224).
(7) N1-(5-Phospho-alpha-D-ribosyl)-5,6-dimethylbenzimidazole => alpha-Ribazole. N1-(5-Phospho-alpha-D-ribosyl)-5,6-dimethylbenzimidazole + H2O <=> alpha-Ribazole + Orthophosphate (R04594, EC 3.1.3.73). Catalysed by alpha-ribazole phosphatase: gpmA (LHK_03225).
(8) Adenosine-GDP-cobinamide + alpha-Ribazole => Cobamide coenzyme. Cobamide coenzyme + GMP <=> Adenosine-GDP-cobinamide + alpha-Ribazole (R05223, EC 2.7.8.26). Catalysed by adenosylcobinamide-GDP ribazoletransferase: cobS (LHK_03216).

[Reaction sequence 17 (genes listed for only part of it)]
(1) GTP => 2,5-Diamino-6-(5-phospho-D-ribosylamino)pyrimidin-4(3H)-one. GTP + 4 H2O <=> Formate + 2,5-Diamino-6-(5-phospho-D-ribosylamino)pyrimidin-4(3H)-one + 2 Orthophosphate (R00425, EC 3.5.4.25). Catalysed by 3,4-dihydroxy 2-butanone 4-phosphate synthase / GTP cyclohydrolase II: LHK_02390.
(2) 2,5-Diamino-6-(5-phospho-D-ribosylamino)pyrimidin-4(3H)-one => 5-Amino-6-(5'-phosphoribosylamino)uracil. 2,5-Diamino-6-(5-phospho-D-ribosylamino)pyrimidin-4(3H)-one + H2O <=> 5-Amino-6-(5'-phosphoribosylamino)uracil + Ammonia (R03459, EC 3.5.4.26). Catalysed by diaminohydroxyphosphoribosylaminopyrimidine deaminase / 5-amino-6-(5-phosphoribosylamino)uracil reductase: ribD (LHK_00732).
(3) 5-Amino-6-(5'-phosphoribosylamino)uracil => 5-Amino-6-(5'-phospho-D-ribitylamino)uracil. 5-Amino-6-(5'-phospho-D-ribitylamino)uracil + NADP+ <=> 5-Amino-6-(5'-phosphoribosylamino)uracil + NADPH + H+ (R03458, EC 1.1.1.193). Catalysed by diaminohydroxyphosphoribosylaminopyrimidine deaminase / 5-amino-6-(5-phosphoribosylamino)uracil reductase: ribD.
(4) 5-Amino-6-(5'-phospho-D-ribitylamino)uracil => 5-Amino-6-(1-D-ribitylamino)uracil. Reaction R07280.
(5) New starting compound: D-Ribulose 5-phosphate => L-3,4-Dihydroxybutan-2-one 4-phosphate. D-Ribulose 5-phosphate <=> L-3,4-Dihydroxybutan-2-one 4-phosphate + Formate (R07281, EC 4.1.99.12). Catalysed by 3,4-dihydroxy 2-butanone 4-phosphate synthase / GTP cyclohydrolase II: LHK_02390.
(6) 5-Amino-6-(1-D-ribitylamino)uracil + L-3,4-Dihydroxybutan-2-one 4-phosphate => 6,7-Dimethyl-8-(D-ribityl)lumazine. 5-Amino-6-(1-D-ribitylamino)uracil + L-3,4-Dihydroxybutan-2-one 4-phosphate <=> 6,7-Dimethyl-8-(D-ribityl)lumazine + 2 H2O + Orthophosphate (R04457, EC 2.5.1.78). Catalysed by 6,7-dimethyl-8-ribityllumazine synthase: risB (LHK_02389).
(7) 6,7-Dimethyl-8-(D-ribityl)lumazine => Riboflavin. 2 6,7-Dimethyl-8-(D-ribityl)lumazine <=> Riboflavin + 5-Amino-6-(1-D-ribitylamino)uracil (R00066, EC 2.5.1.9). Catalysed by riboflavin synthase: ribE (LHK_02392).
(8) Riboflavin => FMN. ATP + Riboflavin <=> ADP + FMN (R00549, EC 2.7.1.26). Catalysed by riboflavin kinase / FMN adenylyltransferase: LHK_00613.
(9) FMN => FAD. ATP + FMN <=> Diphosphate + FAD (R00161, EC 2.7.7.2). Catalysed by riboflavin kinase / FMN adenylyltransferase: LHK_00613.

[Reaction sequence 18 (genes listed for only part of it)]
(1) L-Glutamyl-tRNA(Glu) => (S)-4-Amino-5-oxopentanoate. Reaction R04109 (hem1), as in step 2 of reaction sequence 1.
(2) (S)-4-Amino-5-oxopentanoate => 5-Aminolevulinate. Reaction R02272 (gsa), as in step 3 of reaction sequence 1.
(3) 5-Aminolevulinate => Porphobilinogen. Reaction R00036 (hemB), as in step 4 of reaction sequence 1.
(4) Porphobilinogen => Hydroxymethylbilane. Reaction R00084 (hem3), as in step 5 of reaction sequence 1.
(5) Hydroxymethylbilane => Uroporphyrinogen III. Reaction R03165 (hemD), as in step 6 of reaction sequence 1.
(6) Uroporphyrinogen III => Coproporphyrinogen III. Reaction R03197 (dcuP), as in step 7 of reaction sequence 1.
(7) Coproporphyrinogen III => Coproporphyrin III. Coproporphyrinogen III + 3 Oxygen <=> Coproporphyrin III + 3 Hydrogen peroxide (R04178, EC 1.3.3.15). Catalysed by protoporphyrinogen/coproporphyrinogen III oxidase: LHK_02383.
(8) Coproporphyrin III => Fe-coproporphyrin III. Fe-coproporphyrin III + 2 H+ <=> Coproporphyrin III + Fe2+ (R11329, EC 4.99.1.9). Catalysed by protoporphyrin/coproporphyrin ferrochelatase: hemH.
(9) Fe-coproporphyrin III => Heme. Reaction R11522.

[Reaction sequence 19 (genes listed for only part of it)]
(1) Sulfur-carrier protein => Adenylyl-[sulfur-carrier protein]. Reaction R07459.
(2) Adenylyl-[sulfur-carrier protein] => Thiocarboxy-[sulfur-carrier protein]. Reaction R07461.
(3) New starting compound: L-Tyrosine => Iminoglycine. L-Tyrosine + S-Adenosyl-L-methionine + Reduced acceptor <=> Iminoglycine + 4-Cresol + 5'-Deoxyadenosine + L-Methionine + Acceptor (R10246, EC 4.1.99.19). Catalysed by 2-iminoacetate synthase: thiH (LHK_02327).
(4) 1-Deoxy-D-xylulose 5-phosphate + Iminoglycine + Thiocarboxy-[sulfur-carrier protein] => 2-[(2R,5Z)-2-Carboxy-4-methylthiazol-5(2H)-ylidene]ethyl phosphate. 1-Deoxy-D-xylulose 5-phosphate + Iminoglycine + Thiocarboxy-[sulfur-carrier protein] <=> 2-[(2R,5Z)-2-Carboxy-4-methylthiazol-5(2H)-ylidene]ethyl phosphate + Sulfur-carrier protein + 2 H2O (R10247, EC 2.8.1.10). Catalysed by thiazole synthase: thiG (LHK_00460).
(5) 2-[(2R,5Z)-2-Carboxy-4-methylthiazol-5(2H)-ylidene]ethyl phosphate => 2-(2-Carboxy-4-methylthiazol-5-yl)ethyl phosphate. Reaction R09977.
(6) New starting compound: Aminoimidazole ribotide => 4-Amino-2-methyl-5-(phosphooxymethyl)pyrimidine. Aminoimidazole ribotide + S-Adenosyl-L-methionine <=> 4-Amino-2-methyl-5-(phosphooxymethyl)pyrimidine + 5'-Deoxyadenosine + L-Methionine + Formate + CO (R03472, EC 4.1.99.17). Catalysed by phosphomethylpyrimidine synthase: thiC (LHK_02659).
(7) 4-Amino-2-methyl-5-(phosphooxymethyl)pyrimidine => 4-Amino-5-hydroxymethyl-2-methylpyrimidine diphosphate. ATP + 4-Amino-2-methyl-5-(phosphooxymethyl)pyrimidine <=> ADP + 4-Amino-5-hydroxymethyl-2-methylpyrimidine diphosphate (R04509, EC 2.7.4.7). Catalysed by hydroxymethylpyrimidine/phosphomethylpyrimidine kinase: LHK_00016, LHK_02660.
(8) 4-Amino-5-hydroxymethyl-2-methylpyrimidine diphosphate + 2-(2-Carboxy-4-methylthiazol-5-yl)ethyl phosphate => Thiamin monophosphate. 4-Amino-5-hydroxymethyl-2-methylpyrimidine diphosphate + 2-(2-Carboxy-4-methylthiazol-5-yl)ethyl phosphate <=> Thiamin monophosphate + Diphosphate + CO2 (R10712, EC 2.5.1.3). Catalysed by thiamine-phosphate pyrophosphorylase: thiE (LHK_02661).
(9) Thiamin monophosphate => Thiamin diphosphate. ATP + Thiamin monophosphate <=> ADP + Thiamin diphosphate (R00617, EC 2.7.4.16). Catalysed by thiamine-monophosphate kinase: LHK_02387.

[Reaction sequence 20 (genes listed for only part of it)]
(1) D-Erythrose 4-phosphate <=> 4-Phospho-D-erythronate. Reaction R01825.
(2) 4-Phospho-D-erythronate <=> 2-Oxo-3-hydroxy-4-phosphobutanoate. Reaction R04210.
(3) 2-Oxo-3-hydroxy-4-phosphobutanoate <=> O-Phospho-4-hydroxy-L-threonine. O-Phospho-4-hydroxy-L-threonine + 2-Oxoglutarate <=> 2-Oxo-3-hydroxy-4-phosphobutanoate + L-Glutamate (R05085, EC 2.6.1.52). Catalysed by phosphoserine aminotransferase: serC (LHK_01839).
(4) O-Phospho-4-hydroxy-L-threonine => 2-Amino-3-oxo-4-phosphonooxybutyrate. O-Phospho-4-hydroxy-L-threonine + NAD+ <=> 2-Amino-3-oxo-4-phosphonooxybutyrate + NADH + H+ (R05681, EC 1.1.1.262). Catalysed by 4-hydroxythreonine-4-phosphate dehydrogenase: pdxA (LHK_03036).
(5) 2-Amino-3-oxo-4-phosphonooxybutyrate => 3-Amino-2-oxopropyl phosphate. 2-Amino-3-oxo-4-phosphonooxybutyrate <=> 3-Amino-2-oxopropyl phosphate + CO2 (R07406, EC 1.1.1.262). Catalysed by 4-hydroxythreonine-4-phosphate dehydrogenase: pdxA.
(6) 3-Amino-2-oxopropyl phosphate => Pyridoxine phosphate. 3-Amino-2-oxopropyl phosphate + 1-Deoxy-D-xylulose 5-phosphate <=> Pyridoxine phosphate + Orthophosphate + 2 H2O (R05838, EC 2.6.99.2). Catalysed by pyridoxine 5-phosphate synthase: pdxJ (LHK_01468).
(7) Pyridoxine phosphate => Pyridoxal phosphate. Pyridoxine phosphate + Oxygen <=> Hydrogen peroxide + Pyridoxal phosphate (R00278, EC 1.4.3.5). Catalysed by pyridoxamine 5'-phosphate oxidase: pdxH (LHK_02017).

[Reaction sequence 21 (genes listed for only part of it)]
(1) L-Valine <=> 3-Methyl-2-oxobutanoic acid. L-Valine + 2-Oxoglutarate <=> 3-Methyl-2-oxobutanoic acid + L-Glutamate (R01214, EC 2.6.1.42). Catalysed by branched-chain amino acid aminotransferase: ilvE (LHK_02145).
(2) 3-Methyl-2-oxobutanoic acid => 2-Dehydropantoate. 5,10-Methylenetetrahydrofolate + 3-Methyl-2-oxobutanoic acid + H2O <=> Tetrahydrofolate + 2-Dehydropantoate (R01226, EC 2.1.2.11). Catalysed by 3-methyl-2-oxobutanoate hydroxymethyltransferase: panB (LHK_01398).
(3) 2-Dehydropantoate => (R)-Pantoate. Reaction R02472.
(4) New starting compound: L-Aspartate => beta-Alanine. L-Aspartate <=> beta-Alanine + CO2 (R00489, EC 4.1.1.11). Catalysed by aspartate 1-decarboxylase: panD (LHK_01400).
(5) (R)-Pantoate + beta-Alanine => Pantothenate. ATP + (R)-Pantoate + beta-Alanine <=> AMP + Diphosphate + Pantothenate (R02473, EC 6.3.2.1). Catalysed by pantoate--beta-alanine ligase: panC (LHK_01399).

[Further reactions]
1,4-Dihydroxy-2-naphthoate + all-trans-Polyprenyl diphosphate => Demethylmenaquinol. all-trans-Polyprenyl diphosphate + 1,4-Dihydroxy-2-naphthoate <=> Demethylmenaquinol + Diphosphate + CO2 (R10757, EC 2.5.1.74). Catalysed by 1,4-dihydroxy-2-naphthoate polyprenyltransferase: menA (LHK_03112).
Demethylmenaquinol => Menaquinol. Demethylmenaquinol + S-Adenosyl-L-methionine <=> Menaquinol + S-Adenosyl-L-homocysteine (R09736, EC 2.1.1.163). Catalysed by demethylmenaquinone methyltransferase / 2-methoxy-6-polyprenyl-1,4-benzoquinol methylase: ubiE.
D-Glucose 1-phosphate => UDP-glucose. UTP + D-Glucose 1-phosphate <=> Diphosphate + UDP-glucose (R00289, EC 2.7.7.9). Catalysed by UTP--glucose-1-phosphate uridylyltransferase: galU (LHK_02876).
D-4'-Phosphopantothenate => (R)-4'-Phosphopantothenoyl-L-cysteine. CTP + D-4'-Phosphopantothenate + L-Cysteine <=> CMP + Diphosphate + (R)-4'-Phosphopantothenoyl-L-cysteine (R04231, EC 6.3.2.5). Catalysed by phosphopantothenoylcysteine decarboxylase / phosphopantothenate---cysteine ligase: dfp (LHK_01909).
(R)-4'-Phosphopantothenoyl-L-cysteine => Pantetheine 4'-phosphate. (R)-4'-Phosphopantothenoyl-L-cysteine <=> Pantetheine 4'-phosphate + CO2 (R03269, EC 4.1.1.36). Catalysed by phosphopantothenoylcysteine decarboxylase / phosphopantothenate---cysteine ligase: dfp.
Futalosine => Dehypoxanthine futalosine. Futalosine + H2O <=> Dehypoxanthine futalosine + Hypoxanthine (R08587, EC 3.2.2.26). Catalysed by futalosine hydrolase: LHK_00108.
Pantothenate => D-4'-Phosphopantothenate. ATP + Pantothenate <=> ADP + D-4'-Phosphopantothenate (R03018, EC 2.7.1.33). Catalysed by type III pantothenate kinase: LHK_03253.
Dephospho-CoA => CoA. ATP + Dephospho-CoA <=> ADP + CoA (R00130, EC 2.7.1.24). Catalysed by dephospho-CoA kinase: coaE (LHK_00664).
8-Amino-7-(carboxyamino)nonanoate => Dethiobiotin. 8-Amino-7-(carboxyamino)nonanoate + ATP <=> Dethiobiotin + ADP + Orthophosphate (R12934, EC 6.3.3.3). Catalysed by dethiobiotin synthetase: bioD.
4-Amino-4-deoxychorismate => 4-Aminobenzoate. 4-Amino-4-deoxychorismate <=> 4-Aminobenzoate + Pyruvate (R05553, EC 4.1.3.38). Catalysed by 4-amino-4-deoxychorismate lyase: pabC (LHK_02554).
Phylloquinone => Phylloquinol. Phylloquinone + NADH + H+ <=> Phylloquinol + NAD+ (R03816, EC 1.6.5.2). Catalysed by NAD(P)H dehydrogenase (quinone): LHK_00760, wrbA (LHK_02977).
Heme => Heme O. Heme + H2O + trans,trans-Farnesyl diphosphate <=> Heme O + Diphosphate (R07411, EC 2.5.1.141). Catalysed by heme o synthase: ctaB (LHK_00179).
Heme O => Heme A. Heme O + H2O + 2 Acceptor <=> Heme A + 2 Reduced acceptor (R07412, EC 1.17.99.9). Catalysed by heme a synthase: LHK_00177.
GTP => 7,8-Dihydroneopterin 3'-triphosphate. GTP + H2O <=> 7,8-Dihydroneopterin 3'-triphosphate + Formate (R00424, EC 3.5.4.16). Catalysed by GTP cyclohydrolase IB: LHK_02326.
7,8-Dihydroneopterin 3'-triphosphate => 6-Pyruvoyltetrahydropterin. 7,8-Dihydroneopterin 3'-triphosphate <=> 6-Pyruvoyltetrahydropterin + Triphosphate (R04286, EC 4.2.3.12). Catalysed by 6-pyruvoyltetrahydropterin/6-carboxytetrahydropterin synthase: LHK_01124.
4-Methyl-5-(2-phosphooxyethyl)thiazole + 4-Amino-5-hydroxymethyl-2-methylpyrimidine diphosphate => Thiamin monophosphate. 4-Amino-5-hydroxymethyl-2-methylpyrimidine diphosphate + 4-Methyl-5-(2-phosphooxyethyl)thiazole <=> Diphosphate + Thiamin monophosphate (R03223, EC 2.5.1.3). Catalysed by thiamine-phosphate pyrophosphorylase: thiE.
Menaquinone => Menaquinol. Menaquinone + H+ + NADH <=> Menaquinol + NAD+ (R02964, EC 1.6.5.2). Catalysed by NAD(P)H dehydrogenase (quinone): LHK_00760, wrbA.
NAD+ => NADP+. ATP + NAD+ <=> ADP + NADP+ (R00104, EC 2.7.1.23). Catalysed by NAD+ kinase: ppnK (LHK_01211).
Dihydrofolate <=> Folate. Dihydrofolate + NAD+ <=> Folate + NADH + H+ (R02235, EC 1.5.1.3). Catalysed by dihydrofolate reductase: LHK_00787.
Folate => Tetrahydrofolate. Tetrahydrofolate + 2 NAD+ <=> Folate + 2 NADH + 2 H+ (R00937, EC 1.5.1.3). Catalysed by dihydrofolate reductase: LHK_00787.
Tetrahydrofolate <=> THF-L-glutamate. ATP + Tetrahydrofolate + L-Glutamate <=> ADP + Orthophosphate + THF-L-glutamate (R00942, EC 6.3.2.17). Catalysed by dihydrofolate synthase / folylpolyglutamate synthase: folC.
Folate => Tetrahydrofolate. Tetrahydrofolate + 2 NADP+ <=> Folate + 2 NADPH + 2 H+ (R00940, EC 1.5.1.3). Catalysed by dihydrofolate reductase: LHK_00787.
Dihydrofolate <=> Folate. Dihydrofolate + NADP+ <=> Folate + NADPH + H+ (R02236, EC 1.5.1.3). Catalysed by dihydrofolate reductase: LHK_00787.
4-Amino-5-hydroxymethyl-2-methylpyrimidine => 4-Amino-2-methyl-5-(phosphooxymethyl)pyrimidine. ATP + 4-Amino-5-hydroxymethyl-2-methylpyrimidine <=> ADP + 4-Amino-2-methyl-5-(phosphooxymethyl)pyrimidine (R03471, EC 2.7.1.49). Catalysed by hydroxymethylpyrimidine/phosphomethylpyrimidine kinase: LHK_00016, LHK_02660.
5-(2-Hydroxyethyl)-4-methylthiazole => 4-Methyl-5-(2-phosphooxyethyl)thiazole. ATP + 5-(2-Hydroxyethyl)-4-methylthiazole <=> ADP + 4-Methyl-5-(2-phosphooxyethyl)thiazole (R04448, EC 2.7.1.50). Catalysed by hydroxyethylthiazole kinase: thiM (LHK_02662).
Enzyme N6-(dihydrolipoyl)lysine <=> Enzyme N6-(lipoyl)lysine. Enzyme N6-(dihydrolipoyl)lysine + NAD+ <=> Enzyme N6-(lipoyl)lysine + NADH + H+ (R07618, EC 1.8.1.4). Catalysed by dihydrolipoyl dehydrogenase: lpdA1 (LHK_00131), LHK_01492, lpdA2 (LHK_02413).
L-Methionine => S-Adenosyl-L-methionine. Orthophosphate + Diphosphate + S-Adenosyl-L-methionine <=> ATP + L-Methionine + H2O (R00177, EC 2.5.1.6). Catalysed by S-adenosylmethionine synthetase: metK (LHK_00579).
Cob(I)alamin => Cobamide coenzyme. ATP + Cob(I)alamin <=> Triphosphate + Cobamide coenzyme (R01492, EC 2.5.1.17). Catalysed by cob(I)alamin adenosyltransferase: LHK_01416.
Biopterin => Tetrahydrobiopterin. Tetrahydrobiopterin + 2 NADP+ <=> Biopterin + 2 NADPH + 2 H+ (R01812, EC 1.5.1.33). Catalysed by pteridine reductase: LHK_00282.
L-Cysteine => [Enzyme]-S-sulfanylcysteine. [Enzyme]-cysteine + L-Cysteine <=> [Enzyme]-S-sulfanylcysteine + L-Alanine (R07460, EC 2.8.1.7). Catalysed by cysteine desulfurase: nifS (LHK_02865).
Biopterin => 7,8-Dihydrobiopterin. 7,8-Dihydrobiopterin + NADP+ <=> Biopterin + NADPH + H+ (R12644, EC 1.5.1.33). Catalysed by pteridine reductase: LHK_00282.
7,8-Dihydrobiopterin => Tetrahydrobiopterin. Tetrahydrobiopterin + NADP+ <=> 7,8-Dihydrobiopterin + NADPH + H+ (R11765, EC 1.5.1.3, 1.5.1.33). Catalysed by dihydrofolate reductase: LHK_00787; pteridine reductase: LHK_00282.
THF-polyglutamate <=> THF-polyglutamate. ATP + THF-polyglutamate(n) + L-Glutamate <=> ADP + Orthophosphate + THF-polyglutamate(n+1) (R04241, EC 6.3.2.17). Catalysed by dihydrofolate synthase / folylpolyglutamate synthase: folC.

[Other genes on the map]
LHK_00304: 2-(all-trans-polyprenyl)phenol 6-hydroxylase (prephenate) accessory factor UbiT [K24843]

The pathway described above: Biosynthesis of cofactors - Laribacter hongkongensis
KEGG pathway lhk01240

[Modules complete in this genome]
Tetrahydrofolate biosynthesis, GTP => THF (M00126)
Adenine ribonucleotide biosynthesis, IMP => ADP,ATP (M00049)
De novo pyrimidine biosynthesis, glutamine (+ PRPP) => UMP (M00051)
Pyrimidine ribonucleotide biosynthesis, UMP => UDP/UTP,CDP/CTP (M00052)
C1-unit interconversion, prokaryotes (M00140)
NAD biosynthesis, aspartate => quinolinate => NAD (M00115)
Ubiquinone biosynthesis, prokaryotes, chorismate (+ polyprenyl-PP) => ubiquinol (M00117)
Glutathione biosynthesis, glutamate => glutathione (M00118)
Heme biosynthesis, plants and bacteria, glutamate => heme (M00121)
Biotin biosynthesis, pimeloyl-ACP/CoA => biotin (M00123)
Pimeloyl-ACP biosynthesis, BioC-BioH pathway, malonyl-ACP => pimeloyl-ACP (M00572)
Siroheme biosynthesis, glutamyl-tRNA => siroheme (M00846)
Lipoic acid biosynthesis, plants and bacteria, octanoyl-ACP => dihydrolipoyl-E2/H (M00881)
Molybdenum cofactor biosynthesis, GTP => molybdenum cofactor (M00880)
Ubiquinone biosynthesis, O2-independent, prokaryotes, chorismate (+ polyprenyl-PP) => ubiquinol (M00989)
